# Biosynthesis of cofactors - Methanosarcina sediminis Mfa9
KEGG pathway msds01240
Organism: Methanosarcina sediminis Mfa9
Projected from a reference pathway through KEGG orthologs, so not all of it need apply to this organism.
Only part of this genome's gene assignments is listed here.
Class: Pathway map

Heme biosynthesis, archaea, siroheme => heme (module M00847, complete in this genome)
Step 1: Siroheme => 12,18-Didecarboxysiroheme. Siroheme <=> 12,18-Didecarboxysiroheme + 2 CO2 (R12000, EC 4.1.1.111). Catalysed by siroheme decarboxylase: ahbB (ACSAZK_11960).
Step 2: 12,18-Didecarboxysiroheme <=> Fe-coproporphyrin III (R12001). Catalysed by Fe-coproporphyrin III synthase: ahbC (ACSAZK_15225).
Step 3: Fe-coproporphyrin III => Heme. Fe-coproporphyrin III + 2 S-Adenosyl-L-methionine <=> Heme + 2 CO2 + 2 5'-Deoxyadenosine + 2 L-Methionine (R12002, EC 1.3.98.6). Catalysed by AdoMet-dependent heme synthase: ahbD (ACSAZK_11950).

Thiamine biosynthesis, archaea, AIR (+ NAD+) => TMP/TPP (module M00896, complete in this genome)
Step 1: Glycine + NAD+ => ADP-5-ethyl-4-methylthiazole-2-carboxylate. Reaction R12026.
Step 2: ADP-5-ethyl-4-methylthiazole-2-carboxylate => 2-(2-Carboxy-4-methylthiazol-5-yl)ethyl phosphate. Reaction R10711.
Step 3: New starting compound: Aminoimidazole ribotide => 4-Amino-2-methyl-5-(phosphooxymethyl)pyrimidine. Reaction R03472.
Step 4: 4-Amino-2-methyl-5-(phosphooxymethyl)pyrimidine => 4-Amino-5-hydroxymethyl-2-methylpyrimidine diphosphate. ATP + 4-Amino-2-methyl-5-(phosphooxymethyl)pyrimidine <=> ADP + 4-Amino-5-hydroxymethyl-2-methylpyrimidine diphosphate (R04509, EC 2.7.4.7). Catalysed by hydroxymethylpyrimidine kinase / phosphomethylpyrimidine kinase / thiamine-phosphate diphosphorylase: thiD (ACSAZK_14740).
Step 5: 4-Amino-5-hydroxymethyl-2-methylpyrimidine diphosphate + 2-(2-Carboxy-4-methylthiazol-5-yl)ethyl phosphate => Thiamin monophosphate. 4-Amino-5-hydroxymethyl-2-methylpyrimidine diphosphate + 2-(2-Carboxy-4-methylthiazol-5-yl)ethyl phosphate <=> Thiamin monophosphate + Diphosphate + CO2 (R10712, EC 2.5.1.3). Catalysed by hydroxymethylpyrimidine kinase / phosphomethylpyrimidine kinase / thiamine-phosphate diphosphorylase: thiD.
Step 6: Thiamin monophosphate => Thiamin diphosphate. ATP + Thiamin monophosphate <=> ADP + Thiamin diphosphate (R00617, EC 2.7.4.16). Catalysed by thiamine-monophosphate kinase: thiL (ACSAZK_10315).

Further reactions
Sirohydrochlorin => Cobalt-sirohydrochlorin. Sirohydrochlorin + Cobalt ion <=> Cobalt-sirohydrochlorin + 2 H+ (R05807, EC 4.99.1.3). Catalysed by sirohydrochlorin cobalto/nickelchelatase: cfbA (ACSAZK_05145), cfbA (ACSAZK_05150).
Cobalt-factor III => Cobalt-precorrin 4. S-Adenosyl-L-methionine + Cobalt-factor III + Reduced acceptor <=> S-Adenosyl-L-homocysteine + Cobalt-precorrin 4 + Acceptor (R11580, EC 2.1.1.272). Catalysed by precorrin-3B C17-methyltransferase / cobalt-factor III methyltransferase: cobJ (ACSAZK_08060).
Cobalt-precorrin 4 => Cobalt-precorrin 5A. Cobalt-precorrin 4 + S-Adenosyl-L-methionine <=> Cobalt-precorrin 5A + S-Adenosyl-L-homocysteine (R05810, EC 2.1.1.271). Catalysed by precorrin-4/cobalt-precorrin-4 C11-methyltransferase: ACSAZK_08075.
Precorrin 3B => Precorrin 4. S-Adenosyl-L-methionine + Precorrin 3B <=> S-Adenosyl-L-homocysteine + Precorrin 4 (R05180, EC 2.1.1.131). Catalysed by precorrin-3B C17-methyltransferase / cobalt-factor III methyltransferase: cobJ.
Precorrin 4 => Precorrin 5. S-Adenosyl-L-methionine + Precorrin 4 <=> S-Adenosyl-L-homocysteine + Precorrin 5 (R05181, EC 2.1.1.133). Catalysed by precorrin-4/cobalt-precorrin-4 C11-methyltransferase: ACSAZK_08075.
L-Glutamyl-tRNA(Glu) => (S)-4-Amino-5-oxopentanoate. L-Glutamyl-tRNA(Glu) + NADPH + H+ <=> (S)-4-Amino-5-oxopentanoate + tRNA(Glu) + NADP+ (R04109, EC 1.2.1.70). Catalysed by glutamyl-tRNA reductase: hemA (ACSAZK_11970).
5-Aminolevulinate => Porphobilinogen. 2 5-Aminolevulinate <=> Porphobilinogen + 2 H2O (R00036, EC 4.2.1.24). Catalysed by porphobilinogen synthase: hemB (ACSAZK_11975).
Porphobilinogen => Hydroxymethylbilane. 4 Porphobilinogen + H2O <=> Hydroxymethylbilane + 4 Ammonia (R00084, EC 2.5.1.61). Catalysed by hydroxymethylbilane synthase: hemC (ACSAZK_11985).
6,7-Dimethyl-8-(D-ribityl)lumazine => Riboflavin. 2 6,7-Dimethyl-8-(D-ribityl)lumazine <=> Riboflavin + 5-Amino-6-(1-D-ribitylamino)uracil (R00066, EC 2.5.1.9). Catalysed by riboflavin synthase: ribC (ACSAZK_04090).
6-(Hydroxymethyl)-7,8-dihydropterin => Dihydropteroate. 6-(Hydroxymethyl)-7,8-dihydropterin + 4-Aminobenzoate <=> Dihydropteroate + H2O (R03066, EC 2.5.1.15). Catalysed by dihydropteroate synthase: folP (ACSAZK_14665).
6-Hydroxymethyl-7,8-dihydropterin diphosphate => Dihydropteroate. 6-Hydroxymethyl-7,8-dihydropterin diphosphate + 4-Aminobenzoate <=> Diphosphate + Dihydropteroate (R03067, EC 2.5.1.15). Catalysed by dihydropteroate synthase: folP.
L-Glutamine => Carbamoyl phosphate. 2 ATP + L-Glutamine + HCO3- + H2O <=> 2 ADP + Orthophosphate + L-Glutamate + Carbamoyl phosphate (R00575, EC 6.3.5.5). Catalysed by carbamoyl-phosphate synthase large subunit: carB (ACSAZK_17935); carbamoyl-phosphate synthase small subunit: carA (ACSAZK_17940).
Orotate + 5-Phospho-alpha-D-ribose 1-diphosphate => Orotidine 5'-phosphate. Orotidine 5'-phosphate + Diphosphate <=> Orotate + 5-Phospho-alpha-D-ribose 1-diphosphate (R01870, EC 2.4.2.10). Catalysed by orotate phosphoribosyltransferase: pyrE (ACSAZK_16340).
Orotidine 5'-phosphate => UMP. Orotidine 5'-phosphate <=> UMP + CO2 (R00965, EC 4.1.1.23). Catalysed by orotidine-5'-phosphate decarboxylase: pyrF (ACSAZK_13820).
(2S)-Lactyl-2-diphospho-5'-guanosine + 7,8-Didemethyl-8-hydroxy-5-deazariboflavin => Coenzyme F420-0. 7,8-Didemethyl-8-hydroxy-5-deazariboflavin + (2S)-Lactyl-2-diphospho-5'-guanosine <=> Coenzyme F420-0 + GMP (R09398, EC 2.7.8.28). Catalysed by LPPG:FO 2-phospho-L-lactate transferase: cofD (ACSAZK_12700).
L-Tyrosine => Tyramine. L-Tyrosine <=> Tyramine + CO2 (R00736, EC 4.1.1.25). Catalysed by tyrosine decarboxylase / aspartate 1-decarboxylase: mfnA (ACSAZK_10025).
Iminoaspartate => Quinolinate. Quinolinate + 2 H2O + Orthophosphate <=> Iminoaspartate + Glycerone phosphate (R04292, EC 2.5.1.72). Catalysed by quinolinate synthase: nadA (ACSAZK_13775).
L-Aspartate => beta-Alanine. L-Aspartate <=> beta-Alanine + CO2 (R00489, EC 4.1.1.11). Catalysed by tyrosine decarboxylase / aspartate 1-decarboxylase: mfnA.
GTP => (8S)-3',8-Cyclo-7,8-dihydroguanosine 5'-triphosphate. GTP + S-Adenosyl-L-methionine + Reduced acceptor <=> (8S)-3',8-Cyclo-7,8-dihydroguanosine 5'-triphosphate + 5'-Deoxyadenosine + L-Methionine + Acceptor (R09394, EC 4.1.99.22). Catalysed by GTP 3',8-cyclase: moaA (ACSAZK_10485).
(8S)-3',8-Cyclo-7,8-dihydroguanosine 5'-triphosphate => Precursor Z. (8S)-3',8-Cyclo-7,8-dihydroguanosine 5'-triphosphate + H2O <=> Precursor Z + Diphosphate (R11372, EC 4.6.1.17). Catalysed by cyclic pyranopterin monophosphate synthase: moaC (ACSAZK_05245).
UTP => CTP. ATP + UTP + Ammonia <=> ADP + Orthophosphate + CTP (R00571, EC 6.3.4.2). Catalysed by CTP synthase: pyrG (ACSAZK_16530).
UTP => CTP. ATP + UTP + L-Glutamine + H2O <=> ADP + Orthophosphate + CTP + L-Glutamate (R00573, EC 6.3.4.2). Catalysed by CTP synthase: pyrG.
Sirohydrochlorin => Nickel-sirohydrochlorin. Sirohydrochlorin + Nickel(2+) <=> Nickel-sirohydrochlorin + 2 H+ (R11626, EC 4.99.1.11). Catalysed by sirohydrochlorin cobalto/nickelchelatase: cfbA.
D-Ribose 5-phosphate + D-Glyceraldehyde 3-phosphate + L-Glutamine => Pyridoxal phosphate. D-Ribose 5-phosphate + D-Glyceraldehyde 3-phosphate + L-Glutamine <=> Pyridoxal phosphate + L-Glutamate + 3 H2O + Orthophosphate (R10089, EC 4.3.3.6). Catalysed by pyridoxal 5'-phosphate synthase pdxS subunit: pdxS (ACSAZK_04525); pyridoxal 5'-phosphate synthase pdxT subunit: pdxT (ACSAZK_04530).
Phylloquinone => Phylloquinol. Phylloquinone + NADH + H+ <=> Phylloquinol + NAD+ (R03816, EC 1.6.5.2). Catalysed by NAD(P)H dehydrogenase (quinone): wrbA (ACSAZK_05375).
7,8-Dihydroneopterin 3'-triphosphate => 6-Pyruvoyltetrahydropterin. 7,8-Dihydroneopterin 3'-triphosphate <=> 6-Pyruvoyltetrahydropterin + Triphosphate (R04286, EC 4.2.3.12). Catalysed by 6-pyruvoyltetrahydropterin/6-carboxytetrahydropterin synthase: queD (ACSAZK_06755).
4-Methyl-5-(2-phosphooxyethyl)thiazole + 4-Amino-5-hydroxymethyl-2-methylpyrimidine diphosphate => Thiamin monophosphate. 4-Amino-5-hydroxymethyl-2-methylpyrimidine diphosphate + 4-Methyl-5-(2-phosphooxyethyl)thiazole <=> Diphosphate + Thiamin monophosphate (R03223, EC 2.5.1.3). Catalysed by hydroxymethylpyrimidine kinase / phosphomethylpyrimidine kinase / thiamine-phosphate diphosphorylase: thiD.
Menaquinone => Menaquinol. Menaquinone + H+ + NADH <=> Menaquinol + NAD+ (R02964, EC 1.6.5.2). Catalysed by NAD(P)H dehydrogenase (quinone): wrbA.
4-Amino-5-hydroxymethyl-2-methylpyrimidine => 4-Amino-2-methyl-5-(phosphooxymethyl)pyrimidine. ATP + 4-Amino-5-hydroxymethyl-2-methylpyrimidine <=> ADP + 4-Amino-2-methyl-5-(phosphooxymethyl)pyrimidine (R03471, EC 2.7.1.49). Catalysed by hydroxymethylpyrimidine kinase / phosphomethylpyrimidine kinase / thiamine-phosphate diphosphorylase: thiD.
Nicotinate => Nicotinate D-ribonucleotide. Nicotinate D-ribonucleotide + Diphosphate + ADP + Orthophosphate <=> Nicotinate + 5-Phospho-alpha-D-ribose 1-diphosphate + ATP + H2O + H+ (R01724, EC 6.3.4.21). Catalysed by nicotinate phosphoribosyltransferase: pncB (ACSAZK_01965).

Modules complete in this genome
Heme biosynthesis, archaea, siroheme => heme (M00847)
Pyridoxal phosphate biosynthesis, R5P + glyceraldehyde-3P + glutamine => pyridoxal-P (M00916)
Methanofuran biosynthesis (M00935)
Thiamine biosynthesis, archaea, AIR (+ NAD+) => TMP/TPP (M00896)
